A KEGG organism pathway
Organism: Fusobacterium animalis 4_8 (Prokaryotes > Bacteria > Fusobacteriota > Fusobacterium)
Genes are placed on KEGG's reference pathway by orthology. The organism may not use every step.
Only part of this genome's gene assignments is listed here.

Reactions:
D-Ribulose 5-phosphate <=> D-Xylulose 5-phosphate (R01529, EC 5.1.3.1). Catalysed by ribulose-phosphate 3-epimerase: HMPREF0409_00457.

This pathway is Pentose and glucuronate interconversions - Fusobacterium animalis 4_8.
KEGG pathway fus00040
Class: Metabolism > Carbohydrate metabolism
